Glutathione metabolism in Terriglobus saanensis (strain ATCC BAA-1853 / DSM 23119 / SP1PR4)
Subsystem of Path2Models BMID000000140643, a genome-scale metabolic model of Terriglobus saanensis (strain ATCC BAA-1853 / DSM 23119 / SP1PR4). It holds 16 reactions and 19 genes.
The model assigns no subsystems; reactions are grouped by the KEGG pathway of their KEGG reaction, so a group may be only a fragment of its pathway. Arrows are two-way because the pipeline did not curate directions.

1. 6-phospho-D-gluconate:NADP+ 2-oxidoreductase (decarboxylating), EC 1.1.1.-, 1.1.1.44
   CO(2) + D-ribulose 5-phosphate(2-) + NADPH <=> 6-phosphonatooxy-D-gluconate + NADP(+)  (intracellular)
   Genes: AciPR4_0514 or AciPR4_0849 or MetaCyc_GHYY_520_MONOMER or MetaCyc_GHYY_859_MONOMER

2. D-glucose-6-phosphate:NADP+ 1-oxidoreductase, EC 1.1.1.49
   H(+) + 6-O-phosphono-D-glucono-1,5-lactone + NADPH <=> NADP(+) + beta-D-glucose 6-phosphate(2-)  (intracellular)
   Genes: AciPR4_0515 or AciPR4_1749 or MetaCyc_GHYY_521_MONOMER or MetaCyc_GHYY_1767_MONOMER

3. Isocitrate:NADP+ oxidoreductase (decarboxylating), EC 1.1.1.42
   CO(2) + 2-oxoglutarate + NADPH <=> NADP(+) + isocitrate(3-)  (intracellular)
   Genes: AciPR4_1000

4. glutathione:NADP+ oxidoreductase, EC 1.6.4.2, 1.8.1.7
   H(+) + glutathione disulfide(2-) + NADPH <=> NADP(+) + 2 glutathione  (intracellular)
   Genes: MetaCyc_GHYY_4125_MONOMER

5. glutathione:hydrogen-peroxide oxidoreductase, EC 1.11.1.9
   hydrogen peroxide + 2 glutathione <=> glutathione disulfide(2-) + 2 H2O  (intracellular)
   Genes: AciPR4_0040 or AciPR4_3909 or MetaCyc_GHYY_3963_MONOMER

6. glutathione:lipid-hydroperoxide oxidoreductase, EC 1.11.1.12
   lipid + glutathione disulfide(2-) + 2 H2O <=> alkyl hydroperoxide + 2 glutathione  (intracellular)
   Genes: MetaCyc_GHYY_3963_MONOMER

7. glutathione gamma-glutamylaminopeptidase, EC 2.3.2.2, 3.4.11.4, 3.4.19.13
   H2O + glutathione <=> L-cysteinylglycine + L-glutamate  (intracellular)
   Genes: AciPR4_0238

8. glutathione:L-amino-acid 5-glutamyltransferase, EC 2.3.2.2
   H(+) + an L-amino acid + glutathione <=> 5-L-glutamyl amino acid + L-cysteinylglycine  (intracellular)
   Genes: AciPR4_0238 or MetaCyc_GHYY_239_MONOMER

9. (5-L-Glutamyl)-L-amino-acid 5-glutamyltransferase (cyclizing), EC 2.3.2.4
   H(+) + an L-amino acid + 5-oxo-L-prolinate <=> 5-L-glutamyl amino acid  (intracellular)

10. L-cysteinylglycine dipeptidase, EC 3.4.11.1, 3.4.11.2, 3.4.11.23, 3.4.13.-, 3.4.13.18, 3.4.13.3
   H2O + L-cysteinylglycine <=> glycine + L-cysteine zwitterion  (intracellular)
   Genes: AciPR4_1403 or MetaCyc_GHYY_1417_MONOMER

11. L-glutamate:L-cysteine gamma-ligase (ADP-forming), EC 6.3.2.2
   H(+) + L-gamma-glutamyl-L-cysteinate(1-) + ADP + phosphate <=> ATP + L-cysteine zwitterion + L-glutamate  (intracellular)

12. (5-Glutamyl)-peptide:amino-acid 5-glutamyltransferase, EC 2.3.2.2
   H2O + R-S-Glutathione <=> H(+) + R-S-Cysteinylglycine + L-glutamate  (intracellular)
   Genes: AciPR4_0238

13. R04951, EC 3.4.11.1, 3.4.11.2, 3.4.11.23, 3.4.13.-
   H2O + R-S-Cysteinylglycine <=> S-alkyl-L-cysteine + glycine  (intracellular)
   Genes: AciPR4_1403

14. gamma-L-glutamyl-L-cysteine:glycine ligase (ADP-forming), EC 6.3.2.3
   H(+) + glutathione + ADP + phosphate <=> glycine + ATP + L-gamma-glutamyl-L-cysteinate(1-)  (intracellular)
   Genes: MetaCyc_GHYY_2165_MONOMER

15. 5-oxo-L-proline amidohydrolase (ATP-hydrolysing), EC 3.5.2.9
   2 H2O + ATP + 5-oxo-L-prolinate <=> H(+) + ADP + L-glutamate + phosphate  (intracellular)

16. gamma-L-glutamyl-L-cysteinyl-glycine:spermidine ligase (ADP-forming), EC 6.3.1.8, 6.3.1.9
   H(+) + glutathionylspermidinium(2+) + ADP + phosphate <=> spermidine(3+) + ATP + glutathione  (intracellular)
   Genes: MetaCyc_GHYY_553_MONOMER